Synthesis and degradation of ketone bodies in an organism or community that the file does not name
Subsystem of gapfilled_cpd02229_c0 (C-CoMP-STC/GEM-mit1002), a genome-scale metabolic model of an organism or community that the file does not name. It holds 3 reactions and 4 genes.
The model file names no subsystems; reactions are grouped by the subsystem or pathway that their identifiers have in BiGG, VMH, KEGG or MetaCyc, so a group may be only a fragment of its pathway.

reaction | equation | compartment | EC | gene rule | PMID
(R)-3-Hydroxybutanoate:NAD+ oxidoreductase | NAD + (R)-3-Hydroxybutanoate <-> NADH + H+ + Acetoacetate | cytosol | 1.1.1.30 | 1395 | -
succinyl-CoA:acetoacetate CoA-transferase | Succinyl-CoA + Acetoacetate <-> Succinate + Acetoacetyl-CoA | cytosol | 2.8.3.5 | 1922 or 1921 | -
(S)-3-hydroxy-3-methylglutaryl-CoA acetoacetate-lyase (acetyl-CoA-forming) | HMG-CoA <-> Acetyl-CoA + Acetoacetate | cytosol | 4.1.3.4 | 1601 | -

Genes: 1922, 1921, 1395, 1601